# Cardiolipin Biosynthesis CL(18:1(11Z)/18:1(11Z)/18:3(9Z,12Z,15Z)/18:3(9Z,12Z,15Z)) (SMP0099566, PW100589)

Organism: Drosophila melanogaster
Category: Metabolic

## Summary
Cardiolipin (CL) is an important component of the inner mitochondrial membrane where it constitutes about 20% of the total lipid composition. It is essential for the optimal function of numerous enzymes that are involved in mitochondrial energy metabolism (Wikipedia). Cardiolipin biosynthesis occurs mainly in the mitochondria, but there also exists an alternative synthesis route for CDP-diacylglycerol that takes place in the endoplasmic reticulum. This second route may supplement this pathway. All membrane-localized enzymes are coloured dark green in the image. First, dihydroxyacetone phosphate (or glycerone phosphate) from glycolysis is used by the cytosolic enzyme glycerol-3-phosphate dehydrogenase [NAD(+)] to synthesize sn-glycerol 3-phosphate. Second, the mitochondrial outer membrane enzyme glycerol-3-phosphate acyltransferase esterifies an acyl-group to the sn-1 position of sn-glycerol 3-phosphate to form 1-acyl-sn-glycerol 3-phosphate (lysophosphatidic acid or LPA). Third, the enzyme 1-acyl-sn-glycerol-3-phosphate acyltransferase converts LPA into phosphatidic acid (PA or 1,2-diacyl-sn-glycerol 3-phosphate) by esterifying an acyl-group to the sn-2 position of the glycerol backbone. PA is then transferred to the inner mitochondrial membrane to continue cardiolipin synthesis. Fourth, magnesium-dependent phosphatidate cytidylyltransferase catalyzes the conversion of PA into CDP-diacylglycerol. Fifth, CDP-diacylglycerol--glycerol-3-phosphate 3-phosphatidyltransferase synthesizes phosphatidylglycerophosphate (PGP). Sixth, phosphatidylglycerophosphatase and protein-tyrosine phosphatase dephosphorylates PGP to form phosphatidylglycerol (PG). Last, cardiolipin synthase catalyzes the synthesis of cardiolipin by transferring a phosphatidyl group from a second CDP-diacylglycerol to PG. It requires a divalent metal cation cofactor.

## Proteins
Phosphatidate cytidylyltransferase (CdsA-RA, B6IDT4); BcDNA.GH07066 (mino, Q9Y137); 1-acyl-sn-glycerol-3-phosphate acyltransferase (Agpat1, Q9VYJ4); Glycerol-3-phosphate dehydrogenase [NAD(+)], cytoplasmic (Gpdh, Q9VML0); CDP-diacylglycerol--glycerol-3-phosphate 3-phosphatidyltransferase (PL D, Q9VE36); Phosphatidylglycerophosphatase and protein-tyrosine phosphatase 1 (PTPMT1, Q9VCI6); Probable cardiolipin synthase (CMP-forming) (CLS, Q9VBN4)

## Metabolites
CDP-DG(18:1(11Z)/18:1(11Z)); CDP-DG(18:3(9Z,12Z,15Z)/18:3(9Z,12Z,15Z)); CL(18:1(11Z)/18:1(11Z)/18:3(9Z,12Z,15Z)/18:3(9Z,12Z,15Z)); Coenzyme A; Cytidine monophosphate; Cytidine triphosphate; Dihydroxyacetone phosphate; Glycerol 3-phosphate; Hydrogen Ion; LPA(18:1(11Z)/0:0); NAD; NADH; PA(18:1(11Z)/18:1(11Z)); PG(18:1(11Z)/18:1(11Z)); PGP(18:1(11Z)/18:1(11Z)); Phosphate; Pyrophosphate; Water; cis-Vaccenoyl-CoA

## Reactions and transport
1. NADH + Dihydroxyacetone phosphate + Hydrogen Ion => NAD + Glycerol 3-phosphate; catalyst: Glycerol-3-phosphate dehydrogenase [NAD(+)], cytoplasmic (Gpdh)
2. Glycerol 3-phosphate + cis-Vaccenoyl-CoA => Coenzyme A + LPA(18:1(11Z)/0:0); catalyst: BcDNA.GH07066 (mino)
3. LPA(18:1(11Z)/0:0) + cis-Vaccenoyl-CoA => Coenzyme A + PA(18:1(11Z)/18:1(11Z)); catalyst: 1-acyl-sn-glycerol-3-phosphate acyltransferase (Agpat1)
4. Transport: PA(18:1(11Z)/18:1(11Z)) [Mitochondrial Outer Membrane] => PA(18:1(11Z)/18:1(11Z)) [Mitochondrial Inner Membrane]
5. Cytidine triphosphate + PA(18:1(11Z)/18:1(11Z)) => Pyrophosphate + CDP-DG(18:1(11Z)/18:1(11Z)); catalyst: Phosphatidate cytidylyltransferase (CdsA-RA); EC 2.7.7.41
6. CDP-DG(18:1(11Z)/18:1(11Z)) + Glycerol 3-phosphate => Cytidine monophosphate + PGP(18:1(11Z)/18:1(11Z)); catalyst: CDP-diacylglycerol--glycerol-3-phosphate 3-phosphatidyltransferase (PL D); EC 2.7.8.5
7. Water + PGP(18:1(11Z)/18:1(11Z)) => Phosphate + PG(18:1(11Z)/18:1(11Z)); catalyst: Phosphatidylglycerophosphatase and protein-tyrosine phosphatase 1 (PTPMT1)
8. CDP-DG(18:3(9Z,12Z,15Z)/18:3(9Z,12Z,15Z)) + PG(18:1(11Z)/18:1(11Z)) => Cytidine monophosphate + CL(18:1(11Z)/18:1(11Z)/18:3(9Z,12Z,15Z)/18:3(9Z,12Z,15Z)); catalyst: Probable cardiolipin synthase (CMP-forming) (CLS)

## Linked pathways
Glycolysis via Dihydroxyacetone phosphate